GCF_017165195.1 (allons42/eBiota): Transport, Inner Membrane (part 1 of 2)
Organism: an organism or community that the file does not name
246 reactions and 231 genes.
The model file names no subsystems; reactions are grouped by the subsystem or pathway that their identifiers have in BiGG, VMH, KEGG or MetaCyc, so a group may be only a fragment of its pathway.

1. (R)-Propane-1,2-diol facilitated transport (periplasm) (12PPDRtpp)
   (R)-Propane-1,2-diol [periplasm] ⇌ (R)-Propane-1,2-diol [cytosol]

2. 2,3-diaminopropionate transport in via proton symport (23DAPPAt2pp)
   2,3-diaminopropionate [periplasm] + H+ [periplasm] → 2,3-diaminopropionate [cytosol] + H+ [cytosol]

3. 2-Acyl-sn-glycero-3-phosphoethanolamine (n-C12:0) transporter via facilitated diffusion (periplasm) (2AGPE120tipp)
   2-Acyl-sn-glycero-3-phosphoethanolamine (n-C12:0) [periplasm] → 2-Acyl-sn-glycero-3-phosphoethanolamine (n-C12:0) [cytosol]
   Genes: WP_006402624.1

4. 2-Acyl-sn-glycero-3-phosphoethanolamine (n-C14:0) transporter via facilitated diffusion (periplasm) (2AGPE140tipp)
   2-Acyl-sn-glycero-3-phosphoethanolamine (n-C14:0) [periplasm] → 2-Acyl-sn-glycero-3-phosphoethanolamine (n-C14:0) [cytosol]
   Genes: WP_006402624.1

5. 2-Acyl-sn-glycero-3-phosphoethanolamine (n-C14:1) transporter via facilitated diffusion (periplasm) (2AGPE141tipp)
   2-Acyl-sn-glycero-3-phosphoethanolamine (n-C14:1) [periplasm] → 2-Acyl-sn-glycero-3-phosphoethanolamine (n-C14:1) [cytosol]
   Genes: WP_006402624.1

6. 2-Acyl-sn-glycero-3-phosphoethanolamine (n-C16:0) transporter via facilitated diffusion (periplasm) (2AGPE160tipp)
   2-Acyl-sn-glycero-3-phosphoethanolamine (n-C16:0) [periplasm] → 2-Acyl-sn-glycero-3-phosphoethanolamine (n-C16:0) [cytosol]
   Genes: WP_006402624.1

7. 2-Acyl-sn-glycero-3-phosphoethanolamine (n-C16:1) transporter via facilitated diffusion (periplasm) (2AGPE161tipp)
   2-Acyl-sn-glycero-3-phosphoethanolamine (n-C16:1) [periplasm] → 2-Acyl-sn-glycero-3-phosphoethanolamine (n-C16:1) [cytosol]
   Genes: WP_006402624.1

8. 2-Acyl-sn-glycero-3-phosphoethanolamine (n-C18:0) transporter via facilitated diffusion (periplasm) (2AGPE180tipp)
   2-Acyl-sn-glycero-3-phosphoethanolamine (n-C18:0) [periplasm] → 2-Acyl-sn-glycero-3-phosphoethanolamine (n-C18:0) [cytosol]
   Genes: WP_006402624.1

9. 2-Acyl-sn-glycero-3-phosphoethanolamine (n-C18:1) transporter via facilitated diffusion (periplasm) (2AGPE181tipp)
   2-Acyl-sn-glycero-3-phosphoethanolamine (n-C18:1) [periplasm] → 2-Acyl-sn-glycero-3-phosphoethanolamine (n-C18:1) [cytosol]
   Genes: WP_006402624.1

10. 2-Acyl-sn-glycero-3-phosphoglycerol (n-C12:0) transporter via facilitated diffusion (periplasm) (2AGPG120tipp)
   2-Acyl-sn-glycero-3-phosphoglycerol (n-C12:0) [periplasm] → 2-Acyl-sn-glycero-3-phosphoglycerol (n-C12:0) [cytosol]
   Genes: WP_006402624.1

11. 2-Acyl-sn-glycero-3-phosphoglycerol (n-C14:0) transporter via facilitated diffusion (periplasm) (2AGPG140tipp)
   2-Acyl-sn-glycero-3-phosphoglycerol (n-C14:0) [periplasm] → 2-Acyl-sn-glycero-3-phosphoglycerol (n-C14:0) [cytosol]
   Genes: WP_006402624.1

12. 2-Acyl-sn-glycero-3-phosphoglycerol (n-C14:1) transporter via facilitated diffusion (periplasm) (2AGPG141tipp)
   2-Acyl-sn-glycero-3-phosphoglycerol (n-C14:1) [periplasm] → 2-Acyl-sn-glycero-3-phosphoglycerol (n-C14:1) [cytosol]
   Genes: WP_006402624.1

13. 2-Acyl-sn-glycero-3-phosphoglycerol (n-C16:0) transporter via facilitated diffusion (periplasm) (2AGPG160tipp)
   2-Acyl-sn-glycero-3-phosphoglycerol (n-C16:0) [periplasm] → 2-Acyl-sn-glycero-3-phosphoglycerol (n-C16:0) [cytosol]
   Genes: WP_006402624.1

14. 2-Acyl-sn-glycero-3-phosphoglycerol (n-C16:1) transporter via facilitated diffusion (periplasm) (2AGPG161tipp)
   2-Acyl-sn-glycero-3-phosphoglycerol (n-C16:1) [periplasm] → 2-Acyl-sn-glycero-3-phosphoglycerol (n-C16:1) [cytosol]
   Genes: WP_006402624.1

15. 2-Acyl-sn-glycero-3-phosphoglycerol (n-C18:0) transporter via facilitated diffusion (periplasm) (2AGPG180tipp)
   2-Acyl-sn-glycero-3-phosphoglycerol (n-C18:0) [periplasm] → 2-Acyl-sn-glycero-3-phosphoglycerol (n-C18:0) [cytosol]
   Genes: WP_006402624.1

16. 2-Acyl-sn-glycero-3-phosphoglycerol (n-C18:1) transporter via facilitated diffusion (periplasm) (2AGPG181tipp)
   2-Acyl-sn-glycero-3-phosphoglycerol (n-C18:1) [periplasm] → 2-Acyl-sn-glycero-3-phosphoglycerol (n-C18:1) [cytosol]
   Genes: WP_006402624.1

17. 2DHGLCNkt tpp (2DHGLCNkt_tpp)
   H+ [periplasm] + 2-Dehydro-D-gluconate [periplasm] → H+ [cytosol] + 2-Dehydro-D-gluconate [cytosol]
   Genes: WP_006400012.1

18. 3,4DHBZ1t LPAREN pp RPAREN (3_4DHBZ1t_pp)
   H+ [periplasm] + 3,4-Dihydroxybenzoate [periplasm] ⇌ H+ [cytosol] + 3,4-Dihydroxybenzoate [cytosol]
   Genes: WP_206381352.1

19. DHCINM transport via diffusion   periplasm (34DHCINMtpp)
   3,4-Dihydroxy-trans-cinnamate [periplasm] ⇌ 3,4-Dihydroxy-trans-cinnamate [cytosol]

20. 3-hydroxypropionate transport via proton symport (periplasm) (3HPPtpp)
   3-Hydroxypropanoate [cytosol] + H+ [cytosol] → 3-Hydroxypropanoate [periplasm] + H+ [periplasm]

21. H+/Isovalerate symport (periplasm) (3MBt2pp)
   H+ [periplasm] + 3-Methylbutanoic acid [periplasm] → H+ [cytosol] + 3-Methylbutanoic acid [cytosol]
   Genes: WP_006411246.1

22. Na+/Isovalerate symport (periplasm) (3MBt4pp)
   Sodium [periplasm] + 3-Methylbutanoic acid [periplasm] → Sodium [cytosol] + 3-Methylbutanoic acid [cytosol]
   Genes: WP_006411246.1

23. 3OXOADPt LPAREN pp RPAREN (3OXOADPt_pp)
   H+ [periplasm] + 3-Oxoadipate [periplasm] ⇌ H+ [cytosol] + 3-Oxoadipate [cytosol]
   Genes: WP_006400128.1

24. 4 hydroxyphenylacetate transport in via proton symport periplasm (4HOXPACt2pp)
   H+ [periplasm] + 4-Hydroxyphenylacetate [periplasm] → H+ [cytosol] + 4-Hydroxyphenylacetate [cytosol]
   Genes: WP_006398515.1 or WP_006398626.1 or WP_039217699.1 or WP_060039922.1 or WP_105780971.1 or WP_206380556.1 or WP_206381036.1

25. 4-aminobutyrate transport in via proton symport (periplasm) (ABUTt2pp)
   4-Aminobutanoate [periplasm] + H+ [periplasm] → 4-Aminobutanoate [cytosol] + H+ [cytosol]
   Genes: WP_206380879.1

26. Acetoacetate transport via proton symport  (periplasm) (ACACt2pp)
   Acetoacetate [periplasm] + H+ [periplasm] ⇌ Acetoacetate [cytosol] + H+ [cytosol]
   Genes: WP_006397118.1

27. Acetaldehyde reversible transport (periplasm) (ACALDtpp)
   Acetaldehyde [periplasm] ⇌ Acetaldehyde [cytosol]
   Genes: none (spontaneous)

28. N-Acetyl-D-glucosamine transport via PEP:Pyr PTS  (periplasm) (ACGAptspp)
   Phosphoenolpyruvate [cytosol] + N-Acetyl-D-glucosamine [periplasm] → N-Acetyl-D-glucosamine 6-phosphate [cytosol] + Pyruvate [cytosol]
   Genes: WP_105781996.1 or (WP_006398182.1 and WP_105781996.1) or (WP_006398182.1 and WP_105781996.1 and WP_105782007.1)

29. Pyruvate reversible transport via proton symport (periplasm) (PYRt2rpp)
   H+ [periplasm] + Pyruvate [periplasm] ⇌ H+ [cytosol] + Pyruvate [cytosol]
   Genes: WP_006411246.1

30. N-acetyl-D-mannosamine transport via PTS  (periplasm) (ACMANAptspp)
   Phosphoenolpyruvate [cytosol] + N-Acetyl-D-mannosamine [periplasm] → N-Acetyl-D-mannosamine 6-phosphate [cytosol] + Pyruvate [cytosol]
   Genes: WP_105781996.1 or (WP_006398182.1 and WP_105781996.1) or (WP_006398180.1 and WP_006398182.1 and WP_105781996.1)

31. N-acetylmuramate transport via PEP:Pyr PTS (periplasm) (ACMUMptspp)
   Phosphoenolpyruvate [cytosol] + N-Acetylmuramate [periplasm] → N-acetylmuramate 6-phosphate [cytosol] + Pyruvate [cytosol]
   Genes: WP_006398182.1 and WP_105781996.1

32. O-Acetyl-L-serine export via facilitated transport (ACSERtpp)
   O-Acetyl-L-serine [cytosol] → O-Acetyl-L-serine [periplasm]
   Genes: WP_012467684.1 or WP_206381220.1 or WP_206381862.1

33. Acetate reversible transport via proton symport (periplasm) (ACt2rpp)
   Acetate [periplasm] + H+ [periplasm] ⇌ Acetate [cytosol] + H+ [cytosol]
   Genes: WP_006411246.1 or WP_105756912.1

34. Na+/Acetate symport (periplasm) (ACt4pp)
   Acetate [periplasm] + Sodium [periplasm] ⇌ Acetate [cytosol] + Sodium [cytosol]
   Genes: WP_006411246.1 or WP_105756911.1

35. Adenine transport via proton symport (reversible) (periplasm) (ADEt2rpp)
   Adenine [periplasm] + H+ [periplasm] ⇌ Adenine [cytosol] + H+ [cytosol]
   Genes: WP_006396461.1 or WP_006399703.1

36. 2-oxoglutarate reversible transport via symport (periplasm) (AKGt2rpp)
   2-Oxoglutarate [periplasm] + H+ [periplasm] ⇌ 2-Oxoglutarate [cytosol] + H+ [cytosol]
   Genes: WP_006400128.1 or WP_206381829.1

37. L-alanine transport via ABC system (periplasm) (ALAabcpp)
   ATP [cytosol] + H2O [cytosol] + L-Alanine [periplasm] → ADP [cytosol] + L-Alanine [cytosol] + H+ [cytosol] + Phosphate [cytosol]
   Genes: (WP_006396439.1 and WP_006396443.1 and WP_012216515.1) or (WP_006396443.1 and WP_012216515.1 and WP_039226212.1) or (WP_006411685.1 and WP_088928791.1 and WP_206381065.1) or (WP_006396440.1 and WP_006396443.1 and WP_006401453.1 and WP_012216515.1) or (WP_006396440.1 and WP_006396443.1 and WP_012216515.1 and WP_039226212.1) or (WP_006396443.1 and WP_012216515.1 and WP_039226212.1 and WP_105951901.1)

38. D-alanyl-D-alanine (DalaDala) transport via ABC system (periplasm) (ALAALAabcpp)
   ATP [cytosol] + H2O [cytosol] + D-Alanyl-D-alanine [periplasm] → ADP [cytosol] + D-Alanyl-D-alanine [cytosol] + H+ [cytosol] + Phosphate [cytosol]
   Genes: (WP_006402730.1 and WP_006402733.1 and WP_006402734.1 and WP_012214320.1) or (WP_006403284.1 and WP_043278820.1 and WP_059786479.1 and WP_155825105.1) or (WP_006403284.1 and WP_043278820.1 and WP_105825242.1 and WP_155825105.1) or (WP_006403284.1 and WP_059786479.1 and WP_105825242.1 and WP_155825105.1) or (WP_006402730.1 and WP_006402731.1 and WP_006402733.1 and WP_006402734.1 and WP_012214320.1) or (WP_006403284.1 and WP_043278820.1 and WP_059786479.1 and WP_105825242.1 and WP_155825105.1)

39. L-alanine transport in via proton symport (periplasm) (ALAt2pp)
   L-Alanine [periplasm] + H+ [periplasm] → L-Alanine [cytosol] + H+ [cytosol]
   Genes: WP_206382343.1

40. Allantoin transport in via proton symport (periplasm) (ALLTNt2rpp)
   Allantoin [periplasm] + H+ [periplasm] ⇌ Allantoin [cytosol] + H+ [cytosol]
   Genes: WP_206380486.1

41. Arsenite transporter via sodium antiport (periplasm) (ASO3t4pp)
   Arsenite [cytosol] + Sodium [periplasm] → Sodium [cytosol] + Arsenite [periplasm]
   Genes: WP_155825892.1

42. L-aspartate transport via ABC system (periplasm) (ASPabcpp), EC 3.6.3.21
   ATP [cytosol] + H2O [cytosol] + L-Aspartate [periplasm] → ADP [cytosol] + L-Aspartate [cytosol] + H+ [cytosol] + Phosphate [cytosol]
   Genes: (WP_006401698.1 and WP_006408338.1) or (WP_006401697.1 and WP_006401698.1 and WP_006408338.1) or (WP_006401697.1 and WP_059840046.1 and WP_105778506.1) or (WP_006401697.1 and WP_006401698.1 and WP_006401699.1 and WP_006408338.1)

43. Aspartate transport via proton symport (2 H) (periplasm) (ASPt2_2pp)
   L-Aspartate [periplasm] + 2 H+ [periplasm] → L-Aspartate [cytosol] + 2 H+ [cytosol]
   Genes: WP_105756912.1

44. Beta-alanine transport in via proton symport (periplasm) (BALAt2pp)
   Beta-Alanine [periplasm] + H+ [periplasm] → Beta-Alanine [cytosol] + H+ [cytosol]
   Genes: WP_206382343.1

45. Butanesulfonate transport via ABC system (periplasm) (BUTSO3abcpp)
   ATP [cytosol] + H2O [cytosol] + Butanesulfonate [periplasm] → ADP [cytosol] + Butanesulfonate [cytosol] + H+ [cytosol] + Phosphate [cytosol]
   Genes: WP_006398651.1 or WP_105781177.1 or WP_206380489.1 or (WP_006400191.1 and WP_006400488.1) or (WP_006400191.1 and WP_105781177.1) or (WP_006400488.1 and WP_105781177.1) or (WP_059781783.1 and WP_206380489.1) or (WP_060096842.1 and WP_206380489.1) or (WP_105776828.1 and WP_206382108.1) or (WP_006400191.1 and WP_006400488.1 and WP_105781177.1) or (WP_006400191.1 and WP_006400488.1 and WP_206381331.1) or (WP_006400191.1 and WP_035950501.1 and WP_105781177.1)

46. Butyrate transport via proton symport, reversible (periplasm) (BUTt2rpp)
   Butyrate (n-C4:0) [periplasm] + H+ [periplasm] ⇌ Butyrate (n-C4:0) [cytosol] + H+ [cytosol]
   Genes: WP_006397118.1 or WP_006411246.1

47. Butyrate transport via sodium symport (periplasm) (BUTt4pp)
   Butyrate (n-C4:0) [periplasm] + Sodium [periplasm] → Butyrate (n-C4:0) [cytosol] + Sodium [cytosol]
   Genes: WP_006411246.1

48. Benzoate transport in via proton symport (periplasm) (BZt1pp)
   H+ [periplasm] + Benzoate [periplasm] → H+ [cytosol] + Benzoate [cytosol]
   Genes: WP_105756912.1 or WP_206380471.1

49. L-Cysteinylglycine (Cys-Gly) transport via ABC system (periplasm) (CGLYabcpp)
   ATP [cytosol] + H2O [cytosol] + Cys-Gly [periplasm] → ADP [cytosol] + Cys-Gly [cytosol] + H+ [cytosol] + Phosphate [cytosol]
   Genes: (WP_006402730.1 and WP_006402733.1 and WP_006402734.1 and WP_012214320.1) or (WP_006402730.1 and WP_006402731.1 and WP_006402733.1 and WP_006402734.1 and WP_012214320.1)

50. Choline transport via ABC system (periplasm) (CHLabcpp)
   ATP [cytosol] + H2O [cytosol] + Choline [periplasm] → ADP [cytosol] + Choline [cytosol] + H+ [cytosol] + Phosphate [cytosol]
   Genes: (WP_006411484.1 and WP_060043563.1 and WP_206381728.1) or (WP_060043563.1 and WP_105776883.1 and WP_206381728.1) or (WP_006411484.1 and WP_060043563.1 and WP_105776883.1 and WP_206381728.1)

51. Choline transport via proton symport (periplasm) (CHLt2pp)
   Choline [periplasm] + H+ [periplasm] → Choline [cytosol] + H+ [cytosol]
   Genes: WP_012467890.1

52. Chitobiose transport via PEP:Pyr PTS (periplasm) (CHTBSptspp)
   Phosphoenolpyruvate [cytosol] + N,N'-diacetylchitobiose [periplasm] → Diacetylchitobiose-6-phosphate [cytosol] + Pyruvate [cytosol]
   Genes: WP_006398182.1

53. CITt kt (CITt_kt)
   Citrate [periplasm] + H+ [periplasm] → Citrate [cytosol] + H+ [cytosol]
   Genes: WP_059786404.1 or WP_206381129.1

54. CO2 transporter via diffusion (periplasm) (CO2tpp)
   CO2 [periplasm] ⇌ CO2 [cytosol]
   Genes: none (spontaneous)

55. Conyferyl alcohol transport via diffusion   periplasm (CONFRLtpp)
   Coniferol [periplasm] ⇌ Coniferol [cytosol]

56. P-cresol transport out via proton antiport (periplasm) (CRESt2ipp)
   P-Cresol [cytosol] + H+ [periplasm] → H+ [cytosol] + P-Cresol [periplasm]

57. L-carnitine transport via ABC system (periplasm) (CRNabcpp)
   ATP [cytosol] + H2O [cytosol] + L-Carnitine [periplasm] → ADP [cytosol] + L-Carnitine [cytosol] + H+ [cytosol] + Phosphate [cytosol]
   Genes: WP_006405970.1 or (WP_006397710.1 and WP_080512391.1) or (WP_006405970.1 and WP_080512391.1)

58. L-carnitine outward transport (H+ antiport) (CRNt2rpp)
   L-Carnitine [periplasm] + H+ [periplasm] ⇌ L-Carnitine [cytosol] + H+ [cytosol]
   Genes: WP_012467555.1 or WP_043278940.1

59. D-carnitine transport via ABC system (periplasm) (CRNDabcpp)
   ATP [cytosol] + H2O [cytosol] + D-Carnitine [periplasm] → ADP [cytosol] + D-Carnitine [cytosol] + H+ [cytosol] + Phosphate [cytosol]
   Genes: WP_006405970.1 or (WP_006397710.1 and WP_080512391.1) or (WP_006405970.1 and WP_080512391.1)

60. D-carnitine outward transport (H+ antiport) (CRNDt2rpp)
   D-Carnitine [periplasm] + H+ [periplasm] ⇌ D-Carnitine [cytosol] + H+ [cytosol]
   Genes: WP_012467555.1 or WP_043278940.1

61. Crotonobetaine transport via ABC system (periplasm) (CTBTabcpp)
   ATP [cytosol] + H2O [cytosol] + Crotonobetaine [periplasm] → ADP [cytosol] + Crotonobetaine [cytosol] + H+ [cytosol] + Phosphate [cytosol]
   Genes: WP_006405970.1 or (WP_006397710.1 and WP_080512391.1) or (WP_006405970.1 and WP_080512391.1)

62. Cronobetaine outward transport (H+ antiport) (CTBTt2rpp)
   Crotonobetaine [periplasm] + H+ [periplasm] ⇌ Crotonobetaine [cytosol] + H+ [cytosol]
   Genes: WP_012467555.1 or WP_043278940.1

63. Copper transport via ABC system (periplasm) (CUabcpp), EC 3.6.3.4
   ATP [cytosol] + H2O [cytosol] + Cu2+ [periplasm] → ADP [cytosol] + Cu2+ [cytosol] + H+ [cytosol] + Phosphate [cytosol]
   Genes: WP_006400488.1

64. Cyanate transport via proton symport (periplasm) (CYNTt2pp)
   Cyanate [periplasm] + H+ [periplasm] → Cyanate [cytosol] + H+ [cytosol]
   Genes: WP_206382303.1

65. D-cysteine uptake via ABC system (periplasm) (CYSDabcpp)
   ATP [cytosol] + H2O [cytosol] + D-Cysteine [periplasm] → ADP [cytosol] + D-Cysteine [cytosol] + H+ [cytosol] + Phosphate [cytosol]

66. Cytidine transport in via proton symport (periplasm) (CYTDt2pp)
   Cytidine [periplasm] + H+ [periplasm] ⇌ Cytidine [cytosol] + H+ [cytosol]

67. D-alanine transport in via proton symport (periplasm) (DALAt2pp)
   D-Alanine [periplasm] + H+ [periplasm] → D-Alanine [cytosol] + H+ [cytosol]
   Genes: WP_206382343.1

68. 2-dehydro-3-deoxy-D-gluconate transport via proton symport, reversible (periplasm) (DDGLCNt2rpp)
   2-Dehydro-3-deoxy-D-gluconate [periplasm] + H+ [periplasm] ⇌ 2-Dehydro-3-deoxy-D-gluconate [cytosol] + H+ [cytosol]
   Genes: WP_006405451.1

69. Dihydroxyacetone transport via facilitated diffusion (periplasm) (DHAtpp)
   Dihydroxyacetone [periplasm] ⇌ Dihydroxyacetone [cytosol]

70. D-lactate transport via proton symport (periplasm) (D_LACt2pp)
   H+ [periplasm] + D-Lactate [periplasm] ⇌ H+ [cytosol] + D-Lactate [cytosol]
   Genes: WP_155823282.1

71. Deoxy D ribose transport via proton symport periplasm (DRIBtpp)
   H+ [periplasm] + Deoxyribose [periplasm] ⇌ H+ [cytosol] + Deoxyribose [cytosol]

72. D-serine transport in via proton symport (periplasm) (DSERt2pp)
   H+ [periplasm] + D-Serine [periplasm] → H+ [cytosol] + D-Serine [cytosol]
   Genes: WP_206382343.1

73. 1-deoxy-d-xyluose transport (DXYLUDtpp)
   H+ [periplasm] + 1-deoxy-D-xylulose [periplasm] → 1-deoxy-D-xylulose [cytosol] + H+ [cytosol]

74. Ethanesulfonate transport via ABC system (periplasm) (ETHSO3abcpp)
   ATP [cytosol] + H2O [cytosol] + Ethanesulfonate [periplasm] → ADP [cytosol] + Ethanesulfonate [cytosol] + H+ [cytosol] + Phosphate [cytosol]
   Genes: WP_006398651.1 or WP_105781177.1 or (WP_006400191.1 and WP_006400488.1) or (WP_006400191.1 and WP_105781177.1) or (WP_006400488.1 and WP_105781177.1) or (WP_105776828.1 and WP_206382108.1) or (WP_006398155.1 and WP_060096842.1 and WP_206380739.1) or (WP_006400191.1 and WP_006400488.1 and WP_105781177.1) or (WP_006400191.1 and WP_006400488.1 and WP_206381331.1) or (WP_006400191.1 and WP_006403917.1 and WP_035950501.1) or (WP_006400191.1 and WP_035950501.1 and WP_105781177.1)

75. Ethanol reversible transport via diffusion (periplasm) (ETOHtrpp)
   Ethanol [periplasm] ⇌ Ethanol [cytosol]
   Genes: none (spontaneous)

76. Formaldehyde transport via diffusion (periplasm) (FALDtpp)
   Formaldehyde [periplasm] ⇌ Formaldehyde [cytosol]
   Genes: none (spontaneous)

77. Iron (III) transport via ABC system (GTP) (periplasm) (FE3Gabcpp)
   GTP [cytosol] + H2O [cytosol] + Fe3+ [periplasm] → Fe3+ [cytosol] + GDP [cytosol] + H+ [cytosol] + Phosphate [cytosol]
   Genes: WP_006401259.1

78. Enterochelin transport (secretion) (FEENTERtpp)
   Enterochelin [cytosol] + H+ [periplasm] → H+ [cytosol] + Enterochelin [periplasm]
   Genes: WP_206381741.1

79. Formamide transport (FOAMtrpp)
   Formamide [cytosol] ⇌ Formamide [periplasm]

80. Fructose transport via PEP:Pyr PTS (f6p generating) (periplasm) (FRUpts2pp)
   Phosphoenolpyruvate [cytosol] + D-Fructose [periplasm] → D-Fructose 6-phosphate [cytosol] + Pyruvate [cytosol]
   Genes: WP_105781996.1 or (WP_006398182.1 and WP_105781996.1) or (WP_006398180.1 and WP_006398182.1 and WP_105781996.1)

81. D-fructose transport via PEP:Pyr PTS (periplasm) (FRUptspp)
   Phosphoenolpyruvate [cytosol] + D-Fructose [periplasm] → D-Fructose 1-phosphate [cytosol] + Pyruvate [cytosol]
   Genes: WP_105781996.1 or (WP_006398182.1 and WP_105781996.1)

82. D-fructuronate transport via proton symport, reversible (periplasm) (FRUURt2rpp)
   D-Fructuronate [periplasm] + H+ [periplasm] ⇌ D-Fructuronate [cytosol] + H+ [cytosol]

83. Fumarate transport via proton symport (2 H) (periplasm) (FUMt2_2pp)
   Fumarate [periplasm] + 2 H+ [periplasm] → Fumarate [cytosol] + 2 H+ [cytosol]
   Genes: WP_105756912.1

84. Sn-glycerol-3-phosphocholine transport via ABC system (periplasm) (G3PCabcpp)
   ATP [cytosol] + H2O [cytosol] + Sn-Glycero-3-phosphocholine [periplasm] → ADP [cytosol] + Sn-Glycero-3-phosphocholine [cytosol] + H+ [cytosol] + Phosphate [cytosol]
   Genes: (WP_006400616.1 and WP_006407001.1 and WP_105953098.1 and WP_206380862.1) or (WP_006400616.1 and WP_006407001.1 and WP_206380421.1 and WP_206380862.1)

85. Sn-glycerol-3-phosphoethanolamine transport via ABC system (periplasm) (G3PEabcpp)
   ATP [cytosol] + H2O [cytosol] + Sn-Glycero-3-phosphoethanolamine [periplasm] → ADP [cytosol] + Sn-Glycero-3-phosphoethanolamine [cytosol] + H+ [cytosol] + Phosphate [cytosol]
   Genes: (WP_006400616.1 and WP_006407001.1 and WP_105953098.1 and WP_206380862.1) or (WP_006400616.1 and WP_006407001.1 and WP_206380421.1 and WP_206380862.1)

86. Sn-glycerol-3-phosphoglycerol transport via ABC system (periplasm) (G3PGabcpp)
   ATP [cytosol] + H2O [cytosol] + Glycerophosphoglycerol [periplasm] → ADP [cytosol] + Glycerophosphoglycerol [cytosol] + H+ [cytosol] + Phosphate [cytosol]
   Genes: (WP_006400616.1 and WP_006407001.1 and WP_105953098.1 and WP_206380862.1) or (WP_006400616.1 and WP_006407001.1 and WP_206380421.1 and WP_206380862.1)

87. Sn-glycerol-3-phosphoethanolamine transport via ABC system (periplasm) (G3PIabcpp)
   ATP [cytosol] + H2O [cytosol] + Sn-Glycero-3-phospho-1-inositol [periplasm] → ADP [cytosol] + Sn-Glycero-3-phospho-1-inositol [cytosol] + H+ [cytosol] + Phosphate [cytosol]
   Genes: (WP_006400616.1 and WP_006407001.1 and WP_105953098.1 and WP_206380862.1) or (WP_006400616.1 and WP_006407001.1 and WP_206380421.1 and WP_206380862.1)

88. Sn-glycerol-3-phosphoserine transport via ABC system (periplasm) (G3PSabcpp)
   ATP [cytosol] + H2O [cytosol] + Glycerophosphoserine [periplasm] → ADP [cytosol] + Glycerophosphoserine [cytosol] + H+ [cytosol] + Phosphate [cytosol]
   Genes: (WP_006400616.1 and WP_006407001.1 and WP_105953098.1 and WP_206380862.1) or (WP_006400616.1 and WP_006407001.1 and WP_206380421.1 and WP_206380862.1)

89. D-galactose transport via ABC system (periplasm) (GALabcpp), EC 3.6.3.17
   ATP [cytosol] + H2O [cytosol] + D-Galactose [periplasm] → ADP [cytosol] + D-Galactose [cytosol] + H+ [cytosol] + Phosphate [cytosol]
   Genes: WP_006402132.1 or WP_012213578.1 or (WP_006402132.1 and WP_012213578.1) or (WP_006417273.1 and WP_039223820.1) or (WP_006405297.1 and WP_006417273.1 and WP_039223820.1) or (WP_006405297.1 and WP_006417273.1 and WP_206382144.1) or (WP_006405297.1 and WP_039223820.1 and WP_206382144.1) or (WP_006417273.1 and WP_039223820.1 and WP_206382144.1) or (WP_006405297.1 and WP_006417273.1 and WP_039223820.1 and WP_206382144.1)

90. D-galactonate transport via proton symport (periplasm) (GALCTNt2pp)
   D-Galactonate [periplasm] + H+ [periplasm] → D-Galactonate [cytosol] + H+ [cytosol]
   Genes: WP_060112168.1

91. D-galactarte transport via proton symport, reversible (periplasm) (GALCTt2rpp)
   D-Galactarate [periplasm] + H+ [periplasm] ⇌ D-Galactarate [cytosol] + H+ [cytosol]
   Genes: WP_069219899.1 or WP_206381880.1 or WP_206381921.1

92. Galactitol transport via PEP:Pyr PTS (periplasm) (GALTptspp)
   Phosphoenolpyruvate [cytosol] + Galactitol [periplasm] → Galactitol 1-phosphate [cytosol] + Pyruvate [cytosol]
   Genes: WP_006398182.1 and WP_105781996.1

93. D-galacturonate transport via proton symport, reversible (periplasm) (GALURt2rpp)
   D-Galacturonate [periplasm] + H+ [periplasm] ⇌ D-Galacturonate [cytosol] + H+ [cytosol]
   Genes: WP_006397758.1 or WP_206381990.1

94. D-glucosamine transport via PEP:Pyr PTS (periplasm) (GAMptspp)
   Phosphoenolpyruvate [cytosol] + D-Glucosamine [periplasm] → D-Glucosamine 6-phosphate [cytosol] + Pyruvate [cytosol]
   Genes: WP_105781996.1 or (WP_006398182.1 and WP_105781996.1) or (WP_006398180.1 and WP_006398182.1 and WP_105781996.1)

95. D-glucose transport via ABC system (periplasm) (GLCabcpp), EC 3.6.3.17
   ATP [cytosol] + H2O [cytosol] + D-Glucose [periplasm] → ADP [cytosol] + D-Glucose [cytosol] + H+ [cytosol] + Phosphate [cytosol]
   Genes: WP_006402132.1 or WP_012213578.1 or (WP_006402132.1 and WP_012213578.1) or (WP_006400814.1 and WP_006400815.1 and WP_048996697.1 and WP_181145439.1)

96. D-gluconate transport via proton symport, reversible (periplasm) (GLCNt2rpp)
   D-Gluconate [periplasm] + H+ [periplasm] ⇌ D-Gluconate [cytosol] + H+ [cytosol]
   Genes: WP_006400334.1

97. D-glucose transport via PEP:Pyr PTS (periplasm) (GLCptspp)
   Phosphoenolpyruvate [cytosol] + D-Glucose [periplasm] → D-Glucose 6-phosphate [cytosol] + Pyruvate [cytosol]
   Genes: WP_105781996.1 or (WP_006398182.1 and WP_105781996.1) or (WP_006398180.1 and WP_006398182.1 and WP_105781996.1)

98. D-glucarate transport via proton symport, reversible (periplasm) (GLCRt2rpp)
   D-Glucarate [periplasm] + H+ [periplasm] ⇌ D-Glucarate [cytosol] + H+ [cytosol]
   Genes: WP_069219899.1 or WP_206381880.1 or WP_206381921.1

99. D-glucuronate transport via proton symport, reversible (periplasm) (GLCURt2rpp)
   D-Glucuronate [periplasm] + H+ [periplasm] ⇌ D-Glucuronate [cytosol] + H+ [cytosol]
   Genes: WP_006397758.1 or WP_006405451.1 or WP_206381990.1

100. L-glutamine transport via ABC system (periplasm) (GLNabcpp), EC 3.6.3.21
   ATP [cytosol] + H2O [cytosol] + L-Glutamine [periplasm] → ADP [cytosol] + L-Glutamine [cytosol] + H+ [cytosol] + Phosphate [cytosol]
   Genes: WP_105778506.1 or (WP_105778506.1 and WP_206381910.1) or (WP_006411685.1 and WP_088928791.1 and WP_206381065.1)

101. L-glutamate transport via ABC system (periplasm) (GLUabcpp), EC 3.6.3.21
   ATP [cytosol] + H2O [cytosol] + L-Glutamate [periplasm] → ADP [cytosol] + L-Glutamate [cytosol] + H+ [cytosol] + Phosphate [cytosol]
   Genes: (WP_006401698.1 and WP_006408338.1) or (WP_006401697.1 and WP_006401698.1 and WP_006408338.1) or (WP_006401697.1 and WP_059840046.1 and WP_105778506.1) or (WP_006401697.1 and WP_006401698.1 and WP_006401699.1 and WP_006408338.1)

102. L-glutamate transport via proton symport, reversible (periplasm) (GLUt2rpp)
   L-Glutamate [periplasm] + H+ [periplasm] ⇌ L-Glutamate [cytosol] + H+ [cytosol]
   Genes: WP_206381638.1

103. Glycine betaine transport via ABC system (periplasm) (GLYBabcpp)
   ATP [cytosol] + H2O [cytosol] + Glycine betaine [periplasm] → ADP [cytosol] + Glycine betaine [cytosol] + H+ [cytosol] + Phosphate [cytosol]
   Genes: WP_006409742.1 or (WP_105776883.1 and WP_206381728.1) or (WP_006411484.1 and WP_060043563.1 and WP_206381728.1) or (WP_060043563.1 and WP_105776883.1 and WP_206381728.1) or (WP_006411484.1 and WP_060043563.1 and WP_105776883.1 and WP_206381728.1)

104. Glycine betaine transport via proton symport (periplasm) (GLYBt2pp)
   Glycine betaine [periplasm] + H+ [periplasm] → Glycine betaine [cytosol] + H+ [cytosol]
   Genes: WP_012467555.1

105. Sn-Glycerol 2-phosphate transport via ABC system (periplasm) (GLYC2Pabcpp)
   ATP [cytosol] + H2O [cytosol] + Glycerol 2-phosphate [periplasm] → ADP [cytosol] + Glycerol 2-phosphate [cytosol] + H+ [cytosol] + Phosphate [cytosol]
   Genes: (WP_006400616.1 and WP_006407001.1 and WP_105953098.1 and WP_206380862.1) or (WP_006400616.1 and WP_006407001.1 and WP_206380421.1 and WP_206380862.1)

106. Sn-Glycerol 3-phosphate transport via ABC system (periplasm) (GLYC3Pabcpp), EC 3.6.3.20
   ATP [cytosol] + H2O [cytosol] + Glycerol 3-phosphate [periplasm] → ADP [cytosol] + Glycerol 3-phosphate [cytosol] + H+ [cytosol] + Phosphate [cytosol]
   Genes: (WP_006400616.1 and WP_006407001.1 and WP_105953098.1 and WP_206380862.1) or (WP_006400616.1 and WP_006407001.1 and WP_206380421.1 and WP_206380862.1)

107. D-glycerate transport via proton symport, reversible (periplasm) (GLYCAt2rpp)
   (R)-Glycerate [periplasm] + H+ [periplasm] ⇌ (R)-Glycerate [cytosol] + H+ [cytosol]
   Genes: WP_069219899.1 or WP_206381880.1 or WP_206381921.1

108. Glycolate transport via proton symport, reversible (periplasm) (GLYCLTt2rpp)
   Glycolate [periplasm] + H+ [periplasm] ⇌ Glycolate [cytosol] + H+ [cytosol]
   Genes: WP_155823282.1

109. Glycolate transport via sodium symport (periplasm) (GLYCLTt4pp)
   Glycolate [periplasm] + Sodium [periplasm] → Glycolate [cytosol] + Sodium [cytosol]
   Genes: WP_105756911.1

110. Glycerol transport via channel (periplasm) (GLYCtpp)
   Glycerol [cytosol] ⇌ Glycerol [periplasm]
   Genes: none (spontaneous)

111. Glycine transport in via proton symport (periplasm) (GLYt2pp)
   Glycine [periplasm] + H+ [periplasm] → Glycine [cytosol] + H+ [cytosol]
   Genes: WP_206382343.1

112. Guanine transport in via proton symport (periplasm) (GUAt2pp)
   Guanine [periplasm] + H+ [periplasm] → Guanine [cytosol] + H+ [cytosol]
   Genes: WP_006399703.1

113. H2O transport via diffusion (periplasm) (H2Otpp)
   H2O [periplasm] ⇌ H2O [cytosol]
   Genes: WP_006401404.1 (can also be spontaneous)

114. H2s transport (periplasm) (H2St1pp)
   Hydrogen sulfide [cytosol] → Hydrogen sulfide [periplasm]
   Genes: none (spontaneous)

115. Hydrogen transport diffusion (periplasm) (H2tpp)
   H2 [periplasm] ⇌ H2 [cytosol]
   Genes: none (spontaneous)

116. 3-hydroxycinnamic acid transport via proton symport, reversible (periplasm) (HCINNMt2rpp)
   3-hydroxycinnamic acid [periplasm] + H+ [periplasm] ⇌ 3-hydroxycinnamic acid [cytosol] + H+ [cytosol]
   Genes: WP_206381587.1

117. Hexanoate transport via proton symport, reversible (periplasm) (HEXt2rpp)
   H+ [periplasm] + Hexanoate (n-C6:0) [periplasm] ⇌ H+ [cytosol] + Hexanoate (n-C6:0) [cytosol]
   Genes: WP_006397118.1

118. L-histidine transport via ABC system (periplasm) (HISabcpp), EC 3.6.3.21
   ATP [cytosol] + H2O [cytosol] + L-Histidine [periplasm] → ADP [cytosol] + H+ [cytosol] + L-Histidine [cytosol] + Phosphate [cytosol]
   Genes: WP_105778506.1 or (WP_006398641.1 and WP_006398642.1 and WP_206381404.1) or (WP_006411685.1 and WP_088928791.1 and WP_206381065.1) or (WP_006398641.1 and WP_006398642.1 and WP_006398643.1 and WP_012212921.1) or (WP_006398641.1 and WP_006398642.1 and WP_006398643.1 and WP_206381404.1) or (WP_006398642.1 and WP_006398643.1 and WP_006414082.1 and WP_206381404.1) or (WP_006398642.1 and WP_006414082.1 and WP_105951048.1 and WP_206381404.1)

119. L-histidine reversible transport via proton symport (periplasm) (HISt2rpp)
   H+ [periplasm] + L-Histidine [periplasm] ⇌ H+ [cytosol] + L-Histidine [cytosol]
   Genes: WP_006397106.1

120. L-homoserineserine efflux via proton symport (HOMt2pp)
   L-Homoserine [cytosol] + H+ [periplasm] → H+ [cytosol] + L-Homoserine [periplasm]
   Genes: WP_012212541.1 or WP_105781490.1

121. 3-(3-hydroxyphenyl)propionate transport via proton symport, reversible (periplasm) (HPPPNt2rpp)
   3-(3-hydroxy-phenyl)propionate [periplasm] + H+ [periplasm] ⇌ 3-(3-hydroxy-phenyl)propionate [cytosol] + H+ [cytosol]
   Genes: WP_206381587.1

122. ICITt kt (ICITt_kt)
   H+ [periplasm] + Isocitrate [periplasm] ⇌ H+ [cytosol] + Isocitrate [cytosol]
   Genes: WP_059786404.1 or WP_206381129.1

123. L-isoleucine transport via ABC system (periplasm) (ILEabcpp)
   ATP [cytosol] + H2O [cytosol] + L-Isoleucine [periplasm] → ADP [cytosol] + H+ [cytosol] + L-Isoleucine [cytosol] + Phosphate [cytosol]
   Genes: (WP_006396439.1 and WP_006396443.1 and WP_012216515.1) or (WP_006396443.1 and WP_012216515.1 and WP_039226212.1) or (WP_006396440.1 and WP_006396443.1 and WP_006401453.1 and WP_012216515.1) or (WP_006396440.1 and WP_006396443.1 and WP_012216515.1 and WP_039226212.1) or (WP_006396443.1 and WP_012216515.1 and WP_039226212.1 and WP_105951901.1) or (WP_006398551.1 and WP_006399240.1 and WP_012212465.1 and WP_088928791.1) or (WP_006398552.1 and WP_006401481.1 and WP_012212865.1 and WP_043279753.1) or (WP_006396439.1 and WP_006396440.1 and WP_006396443.1 and WP_006413862.1 and WP_012216515.1) or (WP_006396440.1 and WP_006396443.1 and WP_006401453.1 and WP_006413862.1 and WP_012216515.1)

124. Indole transport via proton symport, irreversible (periplasm) (INDOLEt2pp)
   H+ [cytosol] + Indole [cytosol] → H+ [periplasm] + Indole [periplasm]
   Genes: WP_012212799.1 or (WP_006414803.1 and WP_012212799.1) or (WP_006414803.1 and WP_196775956.1) or (WP_196775956.1 and WP_206381041.1) or (WP_006414803.1 and WP_196775956.1 and WP_206381041.1)

125. Isethionate transport via ABC system (periplasm) (ISETACabcpp)
   ATP [cytosol] + H2O [cytosol] + Isethionic acid [periplasm] → ADP [cytosol] + H+ [cytosol] + Isethionic acid [cytosol] + Phosphate [cytosol]
   Genes: WP_006398651.1 or WP_105781177.1 or WP_206380489.1 or (WP_006400191.1 and WP_006400488.1) or (WP_006400191.1 and WP_105781177.1) or (WP_006400488.1 and WP_105781177.1) or (WP_059781783.1 and WP_206380489.1) or (WP_060096842.1 and WP_206380489.1) or (WP_105776828.1 and WP_206382108.1) or (WP_006398155.1 and WP_060096842.1 and WP_206380739.1) or (WP_006400191.1 and WP_006400488.1 and WP_105781177.1) or (WP_006400191.1 and WP_006400488.1 and WP_206381331.1) or (WP_006400191.1 and WP_006403917.1 and WP_035950501.1) or (WP_006400191.1 and WP_035950501.1 and WP_105781177.1)

126. KDO(2)-lipid IV A transport via ABC system (periplasm) (K2L4Aabcpp)
   ATP [cytosol] + H2O [cytosol] + KDO(2)-lipid IV(A) [cytosol] → ADP [cytosol] + H+ [cytosol] + Phosphate [cytosol] + KDO(2)-lipid IV(A) [periplasm]
   Genes: WP_006398731.1 or WP_206382461.1

127. L-alanyl-D-glutamate transport in via proton symport (periplasm) (LALADGLUtpp)
   L-alanine-D-glutamate [periplasm] + H+ [periplasm] → L-alanine-D-glutamate [cytosol] + H+ [cytosol]
   Genes: WP_006412925.1

128. L-alanyl-L-glutamate transport in via proton symport (periplasm) (LALALGLUtpp)
   L-alanine-L-glutamate [periplasm] + H+ [periplasm] → L-alanine-L-glutamate [cytosol] + H+ [cytosol]
   Genes: WP_006412925.1

129. Lactose transport via proton aniport (periplasm) (LCTSt3ipp)
   Lactose [cytosol] + H+ [periplasm] → H+ [cytosol] + Lactose [periplasm]
   Genes: WP_164675729.1

130. L-cysteate transport via ABC system (periplasm) (LCYSTabcpp)
   ATP [cytosol] + H2O [cytosol] + L-Cysteate [periplasm] → ADP [cytosol] + H+ [cytosol] + Phosphate [cytosol] + L-Cysteate [cytosol]
   Genes: WP_006398651.1 or (WP_105776828.1 and WP_206382108.1)

131. L-leucine transport via ABC system (periplasm) (LEUabcpp)
   ATP [cytosol] + H2O [cytosol] + L-Leucine [periplasm] → ADP [cytosol] + H+ [cytosol] + L-Leucine [cytosol] + Phosphate [cytosol]
   Genes: (WP_006396439.1 and WP_006396443.1 and WP_012216515.1) or (WP_006396443.1 and WP_012216515.1 and WP_039226212.1) or (WP_006411685.1 and WP_088928791.1 and WP_206381065.1) or (WP_006396440.1 and WP_006396443.1 and WP_006401453.1 and WP_012216515.1) or (WP_006396440.1 and WP_006396443.1 and WP_006413862.1 and WP_012216515.1) or (WP_006396440.1 and WP_006396443.1 and WP_012216515.1 and WP_039226212.1) or (WP_006396443.1 and WP_012216515.1 and WP_039226212.1 and WP_105951901.1) or (WP_006398551.1 and WP_006399240.1 and WP_012212465.1 and WP_088928791.1) or (WP_006398552.1 and WP_006401481.1 and WP_012212865.1 and WP_043279753.1) or (WP_006396439.1 and WP_006396440.1 and WP_006396443.1 and WP_006413862.1 and WP_012216515.1) or (WP_006396440.1 and WP_006396443.1 and WP_006401453.1 and WP_006413862.1 and WP_012216515.1)